GCA_042849935.1 (dienerlab/2026_strain_course): L-glutamate degradation II
Organism: an organism or community that the file does not name
8 reactions and 5 genes.

- 2-Oxoglutarate + L-Aspartate <-> L-Glutamate + Oxaloacetate in the cytosol. L-Aspartate:2-oxoglutarate aminotransferase (EC 2.6.1.1, 2.6.1.57, 2.6.1.27), encoded by BAABZL010000001_1_3366 or BAABZL010000001_1_4412 or BAABZL010000001_1_4995.
- 2-Oxoglutarate + L-Phenylalanine <-> L-Glutamate + Phenylpyruvate in the cytosol. L-Phenylalanine:2-oxoglutarate aminotransferase (EC 2.6.1.1, 2.6.1.57, 2.6.1.27), encoded by BAABZL010000001_1_3366 or BAABZL010000001_1_4412 or BAABZL010000001_1_4995.
- 2-Oxoglutarate + L-Tyrosine <-> L-Glutamate + p-hydroxyphenylpyruvate in the cytosol. L-Tyrosine:2-oxoglutarate aminotransferase (EC 2.6.1.1, 2.6.1.57, 2.6.1.27), encoded by BAABZL010000001_1_3366 or BAABZL010000001_1_4412 or BAABZL010000001_1_4995.
- 2-Oxoglutarate + L-Cysteine <-> L-Glutamate + Mercaptopyruvate in the cytosol. L-Cysteine:2-oxoglutarate aminotransferase (EC 2.6.1.1, 2.6.1.57, 2.6.1.27), encoded by BAABZL010000001_1_3366 or BAABZL010000001_1_4412 or BAABZL010000001_1_4995.
- 2-Oxoglutarate + L-Cysteate <-> L-Glutamate + 3-Sulfopyruvate in the cytosol. L-Cysteate:2-oxoglutarate aminotransferase (EC 2.6.1.1, 2.6.1.57, 2.6.1.27), encoded by BAABZL010000001_1_3366 or BAABZL010000001_1_4412 or BAABZL010000001_1_4995.
- 2-Oxoglutarate + 3-Sulfinoalanine <-> L-Glutamate + 3-Sulfinopyruvate in the cytosol. 3-Sulfino-L-alanine:2-oxoglutarate aminotransferase (EC 2.6.1.1, 2.6.1.57, 2.6.1.27), encoded by BAABZL010000001_1_3366 or BAABZL010000001_1_4412 or BAABZL010000001_1_4995.
- 2-Oxoglutarate + (2S,4R)-2-amino-4-hydroxypentanedioate <-> L-Glutamate + (2R)-2-hydroxy-4-oxopentanedioate in the cytosol. L-erythro-4-Hydroxyglutamate:2-oxoglutarate aminotransferase (EC 2.6.1.1, 2.6.1.57, 2.6.1.27), encoded by BAABZL010000001_1_3366 or BAABZL010000001_1_4412 or BAABZL010000001_1_4995.
- L-Aspartate -> NH3 + Fumarate in the cytosol. L-Aspartate ammonia-lyase (EC 4.3.1.1), encoded by BAABZL010000001_1_4281 or BAABZL010000001_1_5784.